One subsystem of iCN718 strain model 470.1864, a genome-scale metabolic model of Acinetobacter baumannii strain 470.1864: 5 reactions and 1 gene.

1. Glucose-1-phosphate thymidylyltransferase, EC 2.7.7.24
   DTTP C10H13N2O14P3 + D-Glucose 1-phosphate + H+ => DTDPglucose + Diphosphate  (cytosol)

2. DTDPglucose 4,6-dehydratase, EC 4.2.1.46
   DTDPglucose => DTDP-4-dehydro-6-deoxy-D-glucose + H2O  (cytosol)

3. DTDP-4-dehydrorhamnose 3,5-epimerase, EC 5.1.3.13
   DTDP-4-dehydro-6-deoxy-D-glucose => DTDP-4-dehydro-6-deoxy-L-mannose  (cytosol)

4. DTDP-4-dehydrorhamnose reductase, EC 1.1.1.133
   DTDP-4-dehydro-6-deoxy-L-mannose + H+ + Nicotinamide adenine dinucleotide phosphate - reduced => DTDP-L-rhamnose + Nicotinamide adenine dinucleotide phosphate  (cytosol)

5. UDPglucose 4-epimerase
   DTDPglucose <=> Dtdp-galactose  (cytosol)
   Genes: ABAYE1562

Subsystem: Nucleotide sugars metabolism